Ascorbate and aldarate metabolism - Escherichia coli O6:K2:H1 CFT073 (UPEC)
KEGG pathway ecc00053
Organism: Escherichia coli O6:K2:H1 CFT073 (UPEC) (Prokaryotes > Bacteria > Enterobacteria > Escherichia)
Derived from the reference map by orthology, which does not show that the pathway is active here.
Class: Metabolism > Carbohydrate metabolism

## Ascorbate degradation, ascorbate => D-xylulose-5P (module M00550, complete in this genome)
1. Ascorbate => L-Ascorbate 6-phosphate. Protein N(pi)-phospho-L-histidine + Ascorbate <=> Protein histidine + L-Ascorbate 6-phosphate (R07671, EC 2.7.1.194). Catalysed by ascorbate PTS system EIIA or EIIAB component: c0336, ptxA (c5284); ascorbate PTS system EIIB component: c0335, sgaB (c5283); ascorbate PTS system EIIC component: c0334, sgaT (c5281).
2. L-Ascorbate 6-phosphate => 3-Dehydro-L-gulonate 6-phosphate. L-Ascorbate 6-phosphate + H2O <=> 3-Dehydro-L-gulonate 6-phosphate (R07677, EC 3.1.1.-). Catalysed by L-ascorbate 6-phosphate lactonase: yjfR (c5280).
3. 3-Dehydro-L-gulonate 6-phosphate => L-Xylulose 5-phosphate. 3-Dehydro-L-gulonate 6-phosphate + H+ <=> L-Xylulose 5-phosphate + CO2 (R07125, EC 4.1.1.85). Catalysed by 3-dehydro-L-gulonate-6-phosphate decarboxylase: sgbH (c4404), sgaH (c5285).
4. L-Xylulose 5-phosphate => L-Ribulose 5-phosphate. L-Ribulose 5-phosphate <=> L-Xylulose 5-phosphate (R03244, EC 5.1.3.22). Catalysed by L-ribulose-5-phosphate 3-epimerase: sgbU (c4405), sgaU (c5287).
5. L-Ribulose 5-phosphate <=> D-Xylulose 5-phosphate (R05850, EC 5.1.3.4). Catalysed by L-ribulose-5-phosphate 4-epimerase: araD (c0073), sgbE (c4406), sgaE (c5288).

## Further reactions
* UDP-glucose => UDP-glucuronate. UDP-glucose + H2O + 2 NAD+ <=> UDP-glucuronate + 2 NADH + 2 H+ (R00286, EC 1.1.1.22). Catalysed by UDPglucose 6-dehydrogenase: ugd (c2555).
* beta-D-Glucuronoside => D-Glucuronate. H2O + beta-D-Glucuronoside <=> D-Glucuronate + Alcohol (R01478, EC 3.2.1.31). Catalysed by beta-glucuronidase: uidA (c2009).
* D-Glucarate <=> 5-Dehydro-4-deoxy-D-glucarate. D-Glucarate <=> 5-Dehydro-4-deoxy-D-glucarate + H2O (R02752, EC 4.2.1.40). Catalysed by glucarate dehydratase: ygcX (c3350).
* 5-Dehydro-4-deoxy-D-glucarate <=> 2-Hydroxy-3-oxopropanoate + Pyruvate. 5-Dehydro-4-deoxy-D-glucarate <=> Pyruvate + 2-Hydroxy-3-oxopropanoate (R02754, EC 4.1.2.20). Catalysed by 2-dehydro-3-deoxyglucarate aldolase: yhaF (c3881).
* 2-Hydroxy-3-oxopropanoate + Pyruvate <=> 2-Dehydro-3-deoxy-D-glucarate (R03277, EC 4.1.2.20). Catalysed by 2-dehydro-3-deoxyglucarate aldolase: yhaF.
* D-Glucarate <=> 2-Dehydro-3-deoxy-D-glucarate. D-Glucarate <=> 2-Dehydro-3-deoxy-D-glucarate + H2O (R08056, EC 4.2.1.40). Catalysed by glucarate dehydratase: ygcX.
* L-Galactonate => D-Tagaturonate. L-Galactonate + NAD+ <=> D-Tagaturonate + NADH + H+ (R12146, EC 1.1.1.414). Catalysed by L-galactonate 5-dehydrogenase: c5437.
* 3-Dehydro-L-gulonate <=> (4R,5S)-4,5,6-Trihydroxy-2,3-dioxohexanoate. 3-Dehydro-L-gulonate + NAD+ <=> (4R,5S)-4,5,6-Trihydroxy-2,3-dioxohexanoate + NADH + H+ (R02637, EC 1.1.1.130). Catalysed by 3-dehydro-L-gulonate 2-dehydrogenase: yiaK (c4396).
* 3-Dehydro-L-gulonate <=> (4R,5S)-4,5,6-Trihydroxy-2,3-dioxohexanoate. 3-Dehydro-L-gulonate + NADP+ <=> (4R,5S)-4,5,6-Trihydroxy-2,3-dioxohexanoate + NADPH + H+ (R02639, EC 1.1.1.130). Catalysed by 3-dehydro-L-gulonate 2-dehydrogenase: yiaK.
* D-Galactarate <=> 5-Dehydro-4-deoxy-D-glucarate. D-Galactarate <=> 5-Dehydro-4-deoxy-D-glucarate + H2O (R05608, EC 4.2.1.42). Catalysed by galactarate dehydratase: yhaG (c3883).
* 3-Dehydro-L-gulonate => 3-Dehydro-L-gulonate 6-phosphate. 3-Dehydro-L-gulonate + ATP <=> 3-Dehydro-L-gulonate 6-phosphate + ADP (R07127, EC 2.7.1.53). Catalysed by L-xylulokinase: lyxK (c4403).

## Compounds on the reference map, across all species
Pyruvate; 2-Oxoglutarate; UDP-glucose; Ascorbate; GDP-mannose; myo-Inositol; UDP-glucuronate; D-Glucuronate; D-Arabinose; D-Xylulose 5-phosphate; L-Arabinose; D-Galacturonate; 2,5-Dioxopentanoate; L-Arabinonate; D-Tagaturonate; UDP-D-galacturonate; 3-Dehydro-L-gulonate; D-Arabinono-1,4-lactone; 5-Dehydro-4-deoxy-D-glucarate; 2-Dehydro-3-deoxy-L-arabinonate; L-Gulonate; D-Glucarate; D-Arabinonate; D-Galactarate; L-Gulono-1,4-lactone; Monodehydroascorbate; L-Ribulose 5-phosphate; L-Arabinono-1,4-lactone; L-Galactono-1,4-lactone; 2-Hydroxy-3-oxopropanoate; Threonate; L-Galactose; GDP-L-galactose; D-Glucuronolactone; beta-D-Glucuronoside; 3-Dehydro-L-threonate; L-xylo-Hexulonolactone; L-Xylulose 5-phosphate; 2-Dehydro-3-deoxy-D-xylonate; 2-Dehydro-3-deoxy-D-glucarate; 1-Phospho-alpha-D-galacturonate; (4R,5S)-4,5,6-Trihydroxy-2,3-dioxohexanoate; D-Glucuronate 1-phosphate; L-Xylonate; L-Lyxonate; Dehydroascorbate; Dehydro-D-arabinono-1,4-lactone; 3-Dehydro-L-gulonate 6-phosphate; L-Gulose; L-Gulose 1-phosphate; GDP-L-gulose; beta-L-Galactose 1-phosphate; L-Galactonate; L-Ascorbate 6-phosphate; D-Galactaro-1,5-lactone; D-Galactaro-1,4-lactone; L-Galactono-1,5-lactone

## Modules complete in this genome
* Ascorbate degradation, ascorbate => D-xylulose-5P (M00550)

## Related pathways
* Citrate cycle (TCA cycle); Pentose and glucuronate interconversions; Fructose and mannose metabolism; Amino sugar and nucleotide sugar metabolism; Glyoxylate and dicarboxylate metabolism
